One subsystem of blankName (saracardoso/Metabolic_Models), a genome-scale metabolic model of Homo sapiens: 38 reactions and 31 genes.

1. MAR04122, EC 1.1.1.22
   H2O + 2 NAD+ + UDP-glucose -> 3 H+ + 2 NADH + UDP-glucuronate  (cytosol)
   Genes: UGDH
   Evidence: PMID 9737970, 9850599

2. MAR04837, EC 3.2.1.28
   H2O + trehalose -> 2 glucose  (extracellular)
   Genes: TREH or PGGHG
   Evidence: PMID 5125320, 8222277, 8773341, 9427547 Closed in the default model.

3. MAR09727, EC 2.4.1.11
   UDP-glucose -> H+ + UDP + glycogen  (cytosol)
   Genes: GYS1 or GYS2 or PPP1R3C or PPP1R3B

4. MAR08568, EC 3.2.1.1
   H2O + maltodecaose -> fructose + maltononaose  (cytosol)
   Genes: LYZL1 or AMY1B or AMY1C or AMY1A or AMY2B or AMY2A Closed in the default model.

5. MAR08570, EC 3.2.1.1
   2 H2O + maltononaose -> 2 fructose + maltoheptaose  (cytosol)
   Genes: LYZL1 or AMY1B or AMY1C or AMY1A or AMY2B or AMY2A Closed in the default model.

6. MAR08572, EC 3.2.1.1
   H2O + maltoheptaose -> fructose + maltohexaose  (cytosol)
   Genes: LYZL1 or AMY1B or AMY1C or AMY1A or AMY2B or AMY2A Closed in the default model.

7. MAR08574, EC 3.2.1.1
   H2O + maltohexaose -> fructose + maltopentaose  (cytosol)
   Genes: LYZL1 or AMY1B or AMY1C or AMY1A or AMY2B or AMY2A Closed in the default model.

8. MAR08576, EC 3.2.1.1
   H2O + maltopentaose -> fructose + maltotetraose  (cytosol)
   Genes: LYZL1 or AMY1B or AMY1C or AMY1A or AMY2B or AMY2A Closed in the default model.

9. MAR08578, EC 3.2.1.1
   H2O + maltotetraose -> fructose + maltotriose  (cytosol)
   Genes: LYZL1 or AMY1B or AMY1C or AMY1A or AMY2B or AMY2A

10. MAR08591, EC 3.2.1.20
   H2O + maltotriose -> glucose + maltose  (cytosol)
   Genes: GANC or MGAM Closed in the default model.

11. MAR08582, EC 3.2.1.1
   H2O + maltose -> 2 fructose  (cytosol)
   Genes: LYZL1 or AMY1B or AMY1C or AMY1A or AMY2B or AMY2A Closed in the default model.

12. MAR08587, EC 3.2.1.20
   H2O + maltose -> 2 glucose  (cytosol)
   Genes: GANC or MGAM Closed in the default model.

13. MAR08580, EC 3.2.1.1
   H2O + maltotriose -> fructose + maltose  (cytosol)
   Genes: LYZL1 or AMY1B or AMY1C or AMY1A or AMY2B or AMY2A Closed in the default model.

14. MAR08569, EC 3.2.1.1
   H2O + maltodecaose -> glucose + maltononaose  (extracellular)
   Genes: LYZL1 or AMY1B or AMY1C or AMY1A or AMY2B or AMY2A Closed in the default model.

15. MAR08571, EC 3.2.1.1
   2 H2O + maltononaose -> 2 glucose + maltoheptaose  (extracellular)
   Genes: LYZL1 or AMY1B or AMY1C or AMY1A or AMY2B or AMY2A Closed in the default model.

16. MAR08573, EC 3.2.1.1
   H2O + maltoheptaose -> glucose + maltohexaose  (extracellular)
   Genes: LYZL1 or AMY1B or AMY1C or AMY1A or AMY2B or AMY2A Closed in the default model.

17. MAR08575, EC 3.2.1.1
   H2O + maltohexaose -> glucose + maltopentaose  (extracellular)
   Genes: LYZL1 or AMY1B or AMY1C or AMY1A or AMY2B or AMY2A Closed in the default model.

18. MAR08577, EC 3.2.1.1
   H2O + maltopentaose -> glucose + maltotetraose  (extracellular)
   Genes: LYZL1 or AMY1B or AMY1C or AMY1A or AMY2B or AMY2A Closed in the default model.

19. MAR08579, EC 3.2.1.1
   H2O + maltotetraose -> glucose + maltotriose  (extracellular)
   Genes: LYZL1 or AMY1B or AMY1C or AMY1A or AMY2B or AMY2A Closed in the default model.

20. MAR08581, EC 3.2.1.1
   H2O + maltotriose -> glucose + maltose  (extracellular)
   Genes: LYZL1 or AMY1B or AMY1C or AMY1A or AMY2B or AMY2A Closed in the default model.

21. MAR03989, EC 3.2.1.20
   H2O + maltose -> 2 glucose  (extracellular)
   Genes: CAPN3 or GAA or GANC or MGAM
   Evidence: PMID 1885588, 2141837, 3128290, 6362728, 7358666 Closed in the default model.

22. MAR08592, EC 3.2.1.20
   H2O + maltotriose -> glucose + maltose  (lysosome)
   Genes: GAA

23. MAR08589, EC 3.2.1.20
   H2O + maltose -> 2 glucose  (lysosome)
   Genes: GAA

24. MAR08583, EC 3.2.1.3
   8 H2O + starch structure 1 -> 8 glucose + starch structure 2  (extracellular)
   Genes: MGAM Closed in the default model.

25. MAR08584, EC 3.2.1.10
   H2O + starch structure 2 -> glucose + maltose  (extracellular)
   Genes: SI Closed in the default model.

26. Alpha-Amylase, Extracellular (Glygn2 -> Glygn4), EC 3.2.1.1
   8 H2O + glycogenin G4G7 -> 8 glucose + Glycogen, Structure 4 (Glycogenin-1,6-{2[1,4-Glc], [1,4-Glc]})  (extracellular)
   Genes: (SLC7A9 and SLC3A1) or SLC3A2 or AMY1B or AMY1C or AMY1A or AMY2B or AMY2A Closed in the default model.

27. Oligo-1, 6-Glucosidase (Glygn4 -> Glygn5), Extracellular, EC 3.2.1.10
   H2O + Glycogen, Structure 4 (Glycogenin-1,6-{2[1,4-Glc], [1,4-Glc]}) -> glucose + Glycogen, Structure 5 (Glycogenin-2[1,4-Glc])  (extracellular)
   Genes: SI Closed in the default model.

28. Alpha, Alpha-Trehalase, EC 3.2.1.28
   H2O + trehalose -> 2 glucose  (cytosol)
   Genes: TREH or PGGHG Closed in the default model.

29. UDPglucose Pyrophosphohydrolase, EC 3.6.1.45
   H2O + UDP-glucose -> 2 H+ + UMP + glucose-1-phosphate  (extracellular)
   Genes: ENPP3 or ENPP1
   Evidence: PMID 11579996, 11946484, 12429023, 12846830, 1315502, 2822037, 2848456, 3001038, 4403504, 7532398, 7860751, 8001561

30. MAR05395, EC 2.4.1.186
   glycogenin + 8 UDP-glucose -> glycogenin G8 + 8 H+ + 8 UDP  (cytosol)
   Genes: GYG2 or GYG1
   Evidence: PMID 12133002, 4475632, 5810070

31. MAR05396, EC 2.4.1.11
   glycogenin G8 + 3 UDP-glucose -> glycogenin G11 + 3 H+ + 3 UDP  (cytosol)
   Genes: GYG2 or GYS1 or GYS2 or GYG1
   Evidence: PMID 12133002, 4475632, 5810070

32. MAR05397, EC 2.4.1.18
   glycogenin G11 -> glycogenin G4G7  (cytosol)
   Genes: GBE1
   Evidence: PMID 12133002, 4475632, 5810070

33. MAR05398, EC 2.4.1.1
   glycogenin G4G7 + 3 Pi -> 3 glucose-1-phosphate + glycogenin G4G4  (cytosol)
   Genes: PYGM or PYGL or PYGB
   Evidence: PMID 12133002, 4475632, 5810070

34. MAR08585, EC 2.7.1.106
   1,3-bisphospho-D-glycerate + glucose-1-phosphate -> 3-phospho-D-glycerate + glucose-1,6-bisphosphate  (cytosol)
   Genes: PGM2L1

35. MAR05399, EC 2.4.1.25
   glycogenin G4G4 -> glycogenin G7G1  (cytosol)
   Genes: AGL
   Evidence: PMID 12133002, 4475632, 5810070 Closed in the default model.

36. MAR05400, EC 3.2.1.33
   glycogenin G7G1 + H2O -> glucose + glycogenin G7  (cytosol)
   Genes: AGL
   Evidence: PMID 12133002, 4475632, 5810070 Closed in the default model.

37. MAR05401, EC 2.4.1.1
   glycogenin G7 + 7 Pi -> 7 glucose-1-phosphate + glycogenin  (cytosol)
   Genes: PYGM or PYGL or PYGB
   Evidence: PMID 12133002, 4475632, 5810070

38. Glycogen Debranching Enzyme, EC 3.2.1.33
   glycogenin G4G4 + H2O -> glucose + glycogenin G7  (cytosol)
   Genes: AGL
   Evidence: PMID 1374391

Subsystem: Starch and sucrose metabolism